Pyruvate metabolism - Ensifer adhaerens Casida A
KEGG pathway eah00620
Organism: Ensifer adhaerens Casida A (Prokaryotes > Bacteria > Alphaproteobacteria > Ensifer)
The steps and any description are KEGG's general ones. This genome's genes are matched to them by orthology.
Class: Metabolism > Carbohydrate metabolism

[Pyruvate oxidation, pyruvate => acetyl-CoA (module M00307, complete in this genome)]
(1) Pyruvate + Thiamin diphosphate => 2-(alpha-Hydroxyethyl)thiamine diphosphate. Pyruvate + Thiamin diphosphate <=> 2-(alpha-Hydroxyethyl)thiamine diphosphate + CO2 (R00014, EC 1.2.4.1). Catalysed by pyruvate dehydrogenase E1 component subunit alpha: FA04_06035; pyruvate dehydrogenase E1 component subunit beta: FA04_06040; pyruvate dehydrogenase E1 component: FA04_20010.
(2) 2-(alpha-Hydroxyethyl)thiamine diphosphate + Enzyme N6-(lipoyl)lysine <=> [Dihydrolipoyllysine-residue acetyltransferase] S-acetyldihydrolipoyllysine + Thiamin diphosphate (R03270, EC 1.2.4.1). Catalysed by pyruvate dehydrogenase E1 component subunit alpha: FA04_06035; pyruvate dehydrogenase E1 component subunit beta: FA04_06040; pyruvate dehydrogenase E1 component: FA04_20010.
(3) [Dihydrolipoyllysine-residue acetyltransferase] S-acetyldihydrolipoyllysine <=> Acetyl-CoA + Enzyme N6-(dihydrolipoyl)lysine. Acetyl-CoA + Enzyme N6-(dihydrolipoyl)lysine <=> CoA + [Dihydrolipoyllysine-residue acetyltransferase] S-acetyldihydrolipoyllysine (R02569, EC 2.3.1.12). Catalysed by pyruvate dehydrogenase E2 component (dihydrolipoyllysine-residue acetyltransferase): FA04_06045.
* Alternative to steps 1-3: Pyruvate => Acetyl-CoA. Pyruvate + CoA + NAD+ <=> Acetyl-CoA + CO2 + NADH + H+ (R00209, EC 1.2.1.104). Catalysed by pyruvate dehydrogenase E1 component subunit alpha: FA04_06035; pyruvate dehydrogenase E1 component subunit beta: FA04_06040; pyruvate dehydrogenase E1 component: FA04_20010; dihydrolipoyl dehydrogenase: FA04_06060, FA04_15915, FA04_16545; pyruvate dehydrogenase E2 component (dihydrolipoyllysine-residue acetyltransferase): FA04_06045.
(4) Enzyme N6-(dihydrolipoyl)lysine <=> Enzyme N6-(lipoyl)lysine. Enzyme N6-(dihydrolipoyl)lysine + NAD+ <=> Enzyme N6-(lipoyl)lysine + NADH + H+ (R07618, EC 1.8.1.4). Catalysed by dihydrolipoyl dehydrogenase: FA04_06060, FA04_15915, FA04_16545.

[Phosphate acetyltransferase-acetate kinase pathway, acetyl-CoA => acetate (module M00579, complete in this genome)]
(1) Acetyl-CoA <=> Acetyl phosphate. Acetyl-CoA + Orthophosphate <=> CoA + Acetyl phosphate (R00230, EC 2.3.1.8). Catalysed by phosphate acetyltransferase: FA04_22660, FA04_23355.
(2) Acetyl phosphate <=> Acetate. ATP + Acetate <=> ADP + Acetyl phosphate (R00315, EC 2.7.2.1). Catalysed by acetate kinase: FA04_22665.

[CAM (Crassulacean acid metabolism), light (module M00169, complete in this genome)]
(1) (S)-Malate <=> Pyruvate + CO2. (S)-Malate + NADP+ <=> Pyruvate + CO2 + NADPH + H+ (R00216, EC 1.1.1.40). Catalysed by malate dehydrogenase (oxaloacetate-decarboxylating)(NADP+): FA04_00165, FA04_07980.
(2) Pyruvate <=> Phosphoenolpyruvate. ATP + Pyruvate + Orthophosphate <=> AMP + Phosphoenolpyruvate + Diphosphate (R00206, EC 2.7.9.1). Catalysed by pyruvate, orthophosphate dikinase: FA04_02865.

[Further reactions]
* Oxaloacetate <=> (S)-Malate. (S)-Malate + NAD+ <=> Oxaloacetate + NADH + H+ (R00342, EC 1.1.1.37). Catalysed by malate dehydrogenase: FA04_16595.
* Phosphoenolpyruvate => Pyruvate. ATP + Pyruvate <=> ADP + Phosphoenolpyruvate (R00200, EC 2.7.1.40). Catalysed by pyruvate kinase: FA04_15125.
* Acetyl phosphate => Acetate. Acetyl phosphate + H2O <=> Acetate + Orthophosphate (R00317, EC 3.6.1.7). Catalysed by acylphosphatase: FA04_26425.
* Acetate <=> Acetyl adenylate. ATP + Acetate <=> Diphosphate + Acetyl adenylate (R00316, EC 6.2.1.1). Catalysed by acetyl-CoA synthetase: FA04_13705, FA04_17635.
* Acetyl adenylate <=> Acetyl-CoA. Acetyl adenylate + CoA <=> AMP + Acetyl-CoA (R00236, EC 6.2.1.1). Catalysed by acetyl-CoA synthetase: FA04_13705, FA04_17635.
* Acetyl-CoA => Acetoacetyl-CoA. 2 Acetyl-CoA <=> CoA + Acetoacetyl-CoA (R00238, EC 2.3.1.9). Catalysed by acetyl-CoA C-acetyltransferase: FA04_00845, FA04_02580, FA04_15920, FA04_17305.
* Acetyl-CoA => (S)-Malate. (S)-Malate + CoA <=> Acetyl-CoA + H2O + Glyoxylate (R00472, EC 2.3.3.9). Catalysed by malate synthase: FA04_18045.
* Pyruvate => Oxaloacetate. ATP + Pyruvate + HCO3- <=> ADP + Orthophosphate + Oxaloacetate (R00344, EC 6.4.1.1). Catalysed by pyruvate carboxylase: FA04_17390.
* Acetate <=> Acetyl-CoA. Succinyl-CoA + Acetate <=> Acetyl-CoA + Succinate (R10343, EC 2.8.3.18). Catalysed by succinyl-CoA:acetate CoA-transferase: FA04_06175.
* Acetyl-CoA => Malonyl-CoA. ATP + Acetyl-CoA + HCO3- <=> ADP + Orthophosphate + Malonyl-CoA (R00742, EC 6.4.1.2). Catalysed by acetyl-CoA carboxylase, biotin carboxylase subunit: FA04_05310; acetyl-CoA carboxylase carboxyl transferase subunit alpha: FA04_14245; acetyl-CoA carboxylase carboxyl transferase subunit beta: FA04_17875; acetyl-CoA carboxylase biotin carboxyl carrier protein: FA04_05315.
* Acetyl-CoA <=> Acetate. Acetyl-CoA + Propanoate <=> Acetate + Propanoyl-CoA (R00928, EC 2.8.3.1). Catalysed by propionate CoA-transferase: FA04_17515, FA04_28890.
* Acetyl-CoA => alpha-Isopropylmalate. alpha-Isopropylmalate + CoA <=> Acetyl-CoA + 3-Methyl-2-oxobutanoic acid + H2O (R01213, EC 2.3.3.13). Catalysed by 2-isopropylmalate synthase: FA04_04200, FA04_12205.
* (R)-Lactate => Pyruvate. (R)-Lactate + 2 Ferricytochrome c <=> Pyruvate + 2 Ferrocytochrome c + 2 H+ (R00197, EC 1.1.2.4). Catalysed by D-lactate dehydrogenase (cytochrome): FA04_10700.
* Oxaloacetate <=> Phosphoenolpyruvate. ATP + Oxaloacetate <=> ADP + Phosphoenolpyruvate + CO2 (R00341, EC 4.1.1.49). Catalysed by phosphoenolpyruvate carboxykinase (ATP): FA04_17945.
* Phosphoenolpyruvate => Pyruvate. Nucleoside triphosphate + Pyruvate <=> NDP + Phosphoenolpyruvate (R02320, EC 2.7.1.40). Catalysed by pyruvate kinase: FA04_15125.
* Oxaloacetate <=> Phosphoenolpyruvate. GTP + Oxaloacetate <=> GDP + Phosphoenolpyruvate + CO2 (R00431, EC 4.1.1.32). Catalysed by phosphoenolpyruvate carboxykinase (GTP): FA04_20300.
* Oxaloacetate <=> Phosphoenolpyruvate. ITP + Oxaloacetate <=> IDP + Phosphoenolpyruvate + CO2 (R00726, EC 4.1.1.32). Catalysed by phosphoenolpyruvate carboxykinase (GTP): FA04_20300.
* (S)-Malate <=> Fumarate. (S)-Malate <=> Fumarate + H2O (R01082, EC 4.2.1.2). Catalysed by fumarate hydratase, class II: FA04_08115.
* (S)-Lactate => Pyruvate. (S)-Lactate + 2 Ferricytochrome c <=> Pyruvate + 2 Ferrocytochrome c + 2 H+ (R00196, EC 1.1.2.3). Catalysed by L-lactate dehydrogenase (cytochrome): lldD (FA04_12465).
* Ethanol <=> Acetaldehyde. Ethanol + NADP+ <=> Acetaldehyde + NADPH + H+ (R00746, EC 1.1.1.2). Catalysed by alcohol dehydrogenase (NADP+): FA04_14280.
* Acetaldehyde <=> Acetate. Acetaldehyde + NAD+ + H2O <=> Acetate + NADH + H+ (R00710, EC 1.2.1.3). Catalysed by aldehyde dehydrogenase (NAD+): FA04_13330, FA04_19940, FA04_22305, FA04_26220, FA04_27135.
* Acetaldehyde <=> Acetate. Acetaldehyde + NADP+ + H2O <=> Acetate + NADPH + H+ (R00711, EC 1.2.1.-). Catalysed by aldehyde dehydrogenase: FA04_12020.
* Ethanol <=> Acetaldehyde. Ethanol + NAD+ <=> Acetaldehyde + NADH + H+ (R00754, EC 1.1.1.1). Catalysed by alcohol dehydrogenase: FA04_03420; S-(hydroxymethyl)glutathione dehydrogenase / alcohol dehydrogenase: FA04_05685, FA04_27890, FA04_30325; alcohol dehydrogenase, propanol-preferring: FA04_01955, FA04_03420, FA04_07090.
* (R)-S-Lactoylglutathione => (R)-Lactate. (R)-S-Lactoylglutathione + H2O <=> Glutathione + (R)-Lactate (R01736, EC 3.1.2.6). Catalysed by hydroxyacylglutathione hydrolase: FA04_11900, FA04_14155.
* (R)-Lactaldehyde <=> Methylglyoxal. (R)-Lactaldehyde + NAD+ <=> Methylglyoxal + NADH + H+ (R02527, EC 1.1.1.79). Catalysed by glyoxylate/hydroxypyruvate reductase: FA04_18265.
* Methylglyoxal => Pyruvate. Methylglyoxal + NAD+ + H2O <=> Pyruvate + NADH + H+ (R00203, EC 1.2.1.22). Catalysed by lactaldehyde dehydrogenase / glycolaldehyde dehydrogenase: FA04_20705.
* (S)-Lactaldehyde => (S)-Lactate. (S)-Lactaldehyde + NAD+ + H2O <=> (S)-Lactate + NADH + H+ (R01446, EC 1.2.1.22). Catalysed by lactaldehyde dehydrogenase / glycolaldehyde dehydrogenase: FA04_20705.
* (R)-S-Lactoylglutathione <=> Methylglyoxal. (R)-S-Lactoylglutathione <=> Glutathione + Methylglyoxal (R02530, EC 4.4.1.5). Catalysed by lactoylglutathione lyase: FA04_06670, FA04_17365, FA04_24755.

[Compounds on the reference map, across all species]
Pyruvate; Acetyl-CoA; Acetate; Oxaloacetate; Succinate; Formate; Thiamin diphosphate; Phosphoenolpyruvate; Malonyl-CoA; Acetaldehyde; Fumarate; (S)-Malate; (S)-Lactate; Acetyl phosphate; (R)-Lactate; Acetoacetyl-CoA; (S)-Lactaldehyde; Ethanol; Methylglyoxal; (R)-Lactaldehyde; (R)-2-Hydroxybutane-1,2,4-tricarboxylate; (R)-2-Ethylmalate; alpha-Isopropylmalate; Acetylenedicarboxylate; (R)-S-Lactoylglutathione; 2-Hydroxyethylenedicarboxylate; 2-(alpha-Hydroxyethyl)thiamine diphosphate; Acetyl adenylate; 2-Propylmalate; Enzyme N6-(lipoyl)lysine; Enzyme N6-(dihydrolipoyl)lysine; [Dihydrolipoyllysine-residue acetyltransferase] S-acetyldihydrolipoyllysine

[Modules complete in this genome]
* Phosphate acetyltransferase-acetate kinase pathway, acetyl-CoA => acetate (M00579)
* Pyruvate oxidation, pyruvate => acetyl-CoA (M00307)
* CAM (Crassulacean acid metabolism), light (M00169)

[Related pathways]
* Glycolysis / Gluconeogenesis; Citrate cycle (TCA cycle); Fatty acid biosynthesis; Alanine, aspartate and glutamate metabolism; Glycine, serine and threonine metabolism; Valine, leucine and isoleucine biosynthesis; Lysine biosynthesis; Glyoxylate and dicarboxylate metabolism; Propanoate metabolism; Butanoate metabolism; Nicotinate and nicotinamide metabolism
